Lactobacillus equicursoris DSM 19284 = JCM 14600 = CIP 110162 (Tjmoutinho/Lactobacillus): Primary bile acid biosynthesis
Organism: Lactobacillus equicursoris DSM 19284 = JCM 14600 = CIP 110162
6 reactions and 4 genes.
The model file names no subsystems; reactions are grouped by the subsystem or pathway that their identifiers have in BiGG, VMH, KEGG or MetaCyc, so a group may be only a fragment of its pathway.

1. chenodeoxycholoyltaurine amidohydrolase, EC 3.5.1.24, 3.5.1.74
   H2O + Taurochenodeoxycholate <-> Taurine + Chenodiol  (cytosol)
   Genes: 1293597_._3_._peg_._728 or 1293597_._3_._peg_._729 or 1293597_._3_._peg_._856

2. Taurocholate amidohydrolase, EC 3.5.1.24
   H2O + Taurocholate <-> Taurine + Cholate  (cytosol)
   Genes: 1293597_._3_._peg_._728 or 1293597_._3_._peg_._729 or 1293597_._3_._peg_._856

3. Glycocholate amidohydrolase, EC 3.5.1.24
   H2O + Glycocholate <-> Glycine + Cholate  (cytosol)
   Genes: 1293597_._3_._peg_._728 or 1293597_._3_._peg_._729 or 1293597_._3_._peg_._856

4. Glycochenodeoxycholate amidohydrolase, EC 3.5.1.24
   H2O + Glycochenodeoxycholate <-> Glycine + Chenodiol  (cytosol)
   Genes: 1293597_._3_._peg_._728 or 1293597_._3_._peg_._729 or 1293597_._3_._peg_._856

5. 3alpha,7alpha,12alpha-trihydroxy-5beta-cholanoyl-CoA:propanoyl-CoA C-acyltransferase, EC 2.3.1.176
   Propionyl-CoA + Choloyl-CoA <-> CoA + 3alpha,7alpha,12alpha-Trihydroxy-5beta-24-oxocholestanoyl-CoA  (cytosol)
   Genes: 1293597_._3_._peg_._880

6. Propanoyl-CoA:acetyl-CoA C-acyltransferase, EC 2.3.1.176
   Propionyl-CoA + Chenodeoxycholoyl-CoA <-> CoA + 3alpha,7alpha-Dihydroxy-5beta-24-oxocholestanoyl-CoA  (cytosol)
   Genes: 1293597_._3_._peg_._880

Genes: 1293597_._3_._peg_._728, 1293597_._3_._peg_._729, 1293597_._3_._peg_._856, 1293597_._3_._peg_._880